AGORA2 Prevotella histicola JCM 15637 DNF00424: Purine catabolism
Organism: Prevotella histicola JCM 15637 DNF00424
9 reactions and 9 genes.
Reactions are grouped by the subsystem they have in other AGORA2 strains.

1. 5aizc decarboxylase, EC 4.1.1.21
   5-amino-1-(5-phospho-D-ribosyl)imidazole-4-carboxylate + H+ → 5-amino-1-(5-phospho-D-ribosyl)imidazole + CO2  (cytoplasm)
   Genes: (unknown gene and JCM15637_RS03795) or JCM15637_RS03795
   MetaNetX MNXR81638

2. 5-Nucleotidase (IMP), EC 3.1.3.5, 3.1.3.99
   H2O + IMP → Inosine + phosphate  (cytoplasm)
   Genes: JCM15637_RS07315 or JCM15637_RS05610 or JCM15637_RS07320
   Rhea 27721; KEGG R01126; MetaNetX MNXR102030

3. Purine-Nucleoside Phosphorylase (Inosine), EC 2.4.2.1, 2.4.2.15
   Inosine + phosphate ⇌ Hypoxanthine + alpha-D-Ribose 1-phosphate  (cytoplasm)
   Genes: JCM15637_RS11410 or JCM15637_RS02905
   Rhea 27649; KEGG R01863; MetaNetX MNXR103347

4. Purine-Nucleoside Phosphorylase (Deoxyinosine), EC 2.4.2.1, 2.4.2.4
   Deoxyinosine + phosphate ⇌ 2-Deoxy-D-ribose 1-phosphate + Hypoxanthine  (cytoplasm)
   Genes: JCM15637_RS02905 or JCM15637_RS11410
   Rhea 27753; KEGG R02748; MetaNetX MNXR103348

5. Purine-Nucleoside Phosphorylase (Deoxyadenosine), EC 2.4.2.1
   2-deoxyadenosine + phosphate ⇌ 2-Deoxy-D-ribose 1-phosphate + Adenine  (cytoplasm)
   Genes: JCM15637_RS02905 or JCM15637_RS11410
   Rhea 27745; KEGG R02557; MetaNetX MNXR103344

6. Purine-Nucleoside Phosphorylase (Deoxyguanosine), EC 2.4.2.1, 2.4.2.4
   Deoxyguanosine + phosphate ⇌ 2-Deoxy-D-ribose 1-phosphate + Guanine  (cytoplasm)
   Genes: JCM15637_RS02905 or JCM15637_RS11410
   Rhea 27741; KEGG R01969; MetaNetX MNXR103346

7. Guanine Deaminase, EC 3.5.4.3
   Guanine + H2O + H+ → Ammonium + Xanthine  (cytoplasm)
   Genes: JCM15637_RS02575
   Rhea 14668; KEGG R01676; MetaNetX MNXR100464

8. Xanthine phosphoribosyltransferase, reversible, EC 2.4.2.22, 2.4.2.8
   Diphosphate + Xanthosine 5-phosphate ⇌ 5-Phospho-alpha-D-ribose 1-diphosphate + Xanthine  (cytoplasm)
   Genes: JCM15637_RS07250 or JCM15637_RS07445
   MetaNetX MNXR70076

9. Purine-Nucleoside Phosphorylase (Guanosine), EC 2.4.2.1, 2.4.2.15
   Guanosine + phosphate ⇌ Guanine + alpha-D-Ribose 1-phosphate  (cytoplasm)
   Genes: JCM15637_RS02905 or JCM15637_RS11410
   Rhea 13236; KEGG R02147; MetaNetX MNXR103345